One subsystem of SRR9220757.asm1 (Gibbons-Lab/2021_microbiome_course_data), a genome-scale metabolic model of an organism or community that the file does not name: 4 reactions and 2 genes.
The model file names no subsystems; reactions are grouped by the subsystem or pathway that their identifiers have in BiGG, VMH, KEGG or MetaCyc, so a group may be only a fragment of its pathway.

1. Decaprenyl synthase, EC 2.5.1.91
   Farnesyl diphosphate + 7 Isopentenyl diphosphate → All trans Decaprenyl diphosphate + 7 Diphosphate  (cytosol)
   Genes: k141_10_16 or k141_55_52
   Rhea 27802, 27803; KEGG R09249; MetaNetX MNXR97778

2. Undecaprenyl-diphosphate synthase
   All trans Decaprenyl diphosphate + Isopentenyl diphosphate + H+ → Diphosphate + Undecaprenyl diphosphate  (cytosol)
   Genes: k141_55_52
   MetaNetX MNXR105052

3. IPDPUDCT
   Geranylgeranyl diphosphate + 7 Isopentenyl diphosphate + H+ → 7 Diphosphate + Undecaprenyl diphosphate  (cytosol)
   Genes: k141_55_52

4. 2C-methyl-D-erythritol 2,4 cyclodiphosphate dehydratase
   2-C-methyl-D-erythritol 2,4-cyclodiphosphate + H+ → 1-hydroxy-2-methyl-2-(E)-butenyl 4-diphosphate + H2O  (cytosol)
   MetaNetX MNXR101447

Subsystem: Polyprenyl Metabolism